sco_target_model_sco (kaist-sbml/gem): Calcium-Dependent Antibiotics Biosynthesis
Organism: Streptomyces coelicolor A3(2)
19 reactions and 59 genes.

reaction | equation | compartment | EC | gene rule | PMID
acyl-CoA dehydrogenase (hexanoyl-CoA) | O2 + Hexanoyl-CoA (n-C6:0CoA) → Hydrogen peroxide + trans-Hex-2-enoyl-CoA | cytoplasm | - | SCO3247 | -
hexenoyl-CoA monooxygenase | NADPH + H+ + trans-Hex-2-enoyl-CoA + O2 → H2O + trans-2,3-epoxyhexanoyl-CoA + NADP+ | cytoplasm | - | SCO3245 | -
calcium-dependent antibiotics non-ribosomal peptide synthetase | L-4-Hydroxyphenylglycine + trans-2,3-epoxyhexanoyl-CoA + L-3-methylglutamic acid + L-Asparagine + Glycine + L-Threonine + 3 L-Aspartate + L-Serine + 11 ATP + 2 L-Tryptophan → calcium-dependent antibiotics intermediate 1 + 11 Diphosphate + 11 H+ + CoA + 11 AMP | cytoplasm | - | SCO5891 and SCO3230 and SCO3231 and SCO3232 and SCO6431 and SCO6432 and SCO0492 and SCO7683 and SCO7682 and SCO0311 and SCO6196 and SCO5891 and SCO3230 and SCO3231 and SCO3232 and SCO6431 and SCO6432 and SCO0492 and SCO7683 and SCO7682 and SCO5891 and SCO3230 and SCO3231 and SCO3232 and SCO6431 and SCO6432 and SCO0492 and SCO7683 and SCO7682 | -
asparagine oxygenase (calcium-dependent antibiotics) | 2-Oxoglutarate + O2 + calcium-dependent antibiotics intermediate 1 → CO2 + Succinate + calcium-dependent antibiotics intermediate 2 | cytoplasm | - | SCO2693 or SCO3236 | -
3-hydroxyasparagine phosphotransferase (calcium-dependent antibiotics) | ATP + calcium-dependent antibiotics intermediate 2 → H+ + calcium-dependent antibiotics 2b + ADP | cytoplasm | - | SCO7251 or SCO3234 | -
4-hydroxymandelate synthase | 3-(4-Hydroxyphenyl)pyruvate + O2 → CO2 + 4-Hydroxymandelate | cytoplasm | - | SCO2927 or SCO3229 | -
4-hydroxymandelate oxidase | 4-Hydroxymandelate + O2 → Hydrogen peroxide + 4-Hydroxyphenylglyoxylate | cytoplasm | - | SCO0763 or SCO3228 | -
4-hydroxyphenylglycine aminotransferase | 4-Hydroxyphenylglyoxylate + L-Glutamate ⇌ 2-Oxoglutarate + L-4-Hydroxyphenylglycine | cytoplasm | - | SCO3227 | -
4-hydroxymandelate oxidase | Menaquinone 9 + 4-Hydroxymandelate → 4-Hydroxyphenylglyoxylate + Menaquinol 9 | cytoplasm | - | SCO0763 or SCO3228 | -
glutamate-3-methyltransferase | 5-Methyltetrahydrofolate + L-Glutamate → H+ + L-3-methylglutamic acid + 5,6,7,8-Tetrahydrofolate | cytoplasm | - | SCO3215 | -
enoyl-[acyl-carrier-protein] reductase (NADH) (n-C4:0) | NADH + But-2-enoyl-[acyl-carrier protein] + H+ → NAD+ + Butyryl-ACP (n-C4:0ACP) | cytoplasm | - | SCO1814 | -
3-oxoacyl-[acyl-carrier-protein] synthase (n-C6:0) | Malonyl-[acyl-carrier protein] (specific to CDA) + H+ + Butyryl-ACP (n-C4:0ACP) → 3-Oxohexanoyl-[acyl-carrier protein] + acyl carrier protein (specific to CDA) + CO2 | cytoplasm | - | SCO2390 or SCO5886 or SCO5087 or SCO3248 or SCO5318 or SCO1266 or SCO0548 | -
3-oxoacyl-[acyl-carrier-protein] reductase (n-C6:0) | H+ + NADPH + 3-Oxohexanoyl-[acyl-carrier protein] ⇌ (R)-3-Hydroxyhexanoyl-[acyl-carrier protein] + NADP+ | cytoplasm | - | SCO0737 or SCO5086 or SCO1611 or SCO4501 or SCO1346 or SCO1335 or SCO1815 or SCO0111 or SCO1681 or SCO6282 or SCO0737 or SCO7810 or SCO5086 or SCO6249 or SCO0365 or SCO4501 or SCO1346 or SCO1335 or SCO0256 or SCO1815 or SCO4681 or SCO0330 or SCO4168 or SCO1681 or SCO1831 or SCO0111 or SCO6282 or SCO6264 or SCO7810 or SCO6249 or SCO1346 or SCO1335 or SCO4681 or SCO0330 or SCO7266 or SCO5237 | -
Malonyl-CoA-ACP transacylase (calcium-dependent antibiotics ACP) | Malonyl-CoA + acyl carrier protein (specific to CDA) ⇌ CoA + Malonyl-[acyl-carrier protein] (specific to CDA) | cytoplasm | - | SCO2387 and SCO3249 | -
beta-ketoacyl-ACP synthase (2) (calcium-dependent antibiotics ACP) | Acetyl-CoA + Malonyl-[acyl-carrier protein] (specific to CDA) + H+ → CoA + CO2 + Acetoacetyl-ACP (specific to CDA) | cytoplasm | - | SCO2388 and SCO5888 and SCO3246 and SCO6564 and SCO1271 and SCO3249 | -
3-oxoacyl-[acyl-carrier-protein] reductase (n-C4:0) | Acetoacetyl-ACP (specific to CDA) + NADPH + H+ ⇌ NADP+ + (3R)-3-Hydroxyacyl-[acyl-carrier protein] | cytoplasm | - | SCO0737 or SCO5086 or SCO1611 or SCO4501 or SCO1346 or SCO1335 or SCO1815 or SCO0111 or SCO1681 or SCO6282 or SCO0737 or SCO7810 or SCO5086 or SCO6249 or SCO0365 or SCO4501 or SCO1346 or SCO1335 or SCO0256 or SCO1815 or SCO4681 or SCO0330 or SCO4168 or SCO1681 or SCO1831 or SCO0111 or SCO6282 or SCO6264 or SCO7810 or SCO6249 or SCO1346 or SCO1335 or SCO4681 or SCO0330 or SCO7266 or SCO5237 | -
enoyl-[acyl-carrier-protein] reductase (NADPH) (n-C4:0) | NADPH + H+ + But-2-enoyl-[acyl-carrier protein] → Butyryl-ACP (n-C4:0ACP) + NADP+ | cytoplasm | - | SCO1814 | -
enoyl-[acyl-carrier-protein] reductase (NADH) (n-C6:0) | trans-Hex-2-enoyl-[acyl-carrier protein] + NADH + H+ → NAD+ + Hexanoyl-ACP (n-C6:0ACP) | cytoplasm | - | SCO1814 | -
enoyl-[acyl-carrier-protein] reductase (NADPH) (n-C6:0) | NADPH + trans-Hex-2-enoyl-[acyl-carrier protein] + H+ → NADP+ + Hexanoyl-ACP (n-C6:0ACP) | cytoplasm | - | SCO1814 | -